# Cardiolipin Biosynthesis CL(i-12:0/13:0/i-20:0/23:0) (SMP0228282)

Organism: Homo sapiens
Category: Metabolite Pathway / Metabolic

## Description
Cardiolipin (CL) is an important component of the inner mitochondrial membrane where it constitutes about 20% of the total lipid composition. It is essential for the optimal function of numerous enzymes that are involved in mitochondrial energy metabolism (Wikipedia). Cardiolipin biosynthesis occurs mainly in the mitochondria, but there also exists an alternative synthesis route for CDP-diacylglycerol that takes place in the endoplasmic reticulum. This second route may supplement this pathway. All membrane-localized enzymes are coloured dark green in the image. First, dihydroxyacetone phosphate (or glycerone phosphate) from glycolysis is used by the cytosolic enzyme glycerol-3-phosphate dehydrogenase [NAD(+)] to synthesize sn-glycerol 3-phosphate. Second, the mitochondrial outer membrane enzyme glycerol-3-phosphate acyltransferase esterifies an acyl-group to the sn-1 position of sn-glycerol 3-phosphate to form 1-acyl-sn-glycerol 3-phosphate (lysophosphatidic acid or LPA). Third, the enzyme 1-acyl-sn-glycerol-3-phosphate acyltransferase converts LPA into phosphatidic acid (PA or 1,2-diacyl-sn-glycerol 3-phosphate) by esterifying an acyl-group to the sn-2 position of the glycerol backbone. PA is then transferred to the inner mitochondrial membrane to continue cardiolipin synthesis. Fourth, magnesium-dependent phosphatidate cytidylyltransferase catalyzes the conversion of PA into CDP-diacylglycerol. Fifth, CDP-diacylglycerol--glycerol-3-phosphate 3-phosphatidyltransferase synthesizes phosphatidylglycerophosphate (PGP). Sixth, phosphatidylglycerophosphatase and protein-tyrosine phosphatase dephosphorylates PGP to form phosphatidylglycerol (PG). Last, cardiolipin synthase catalyzes the synthesis of cardiolipin by transferring a phosphatidyl group from a second CDP-diacylglycerol to PG. It requires a divalent metal cation cofactor.

## Proteins
Glycerol-3-phosphate dehydrogenase [NAD(+)], cytoplasmic (GPD1, P21695); 1-Acyl-sn-glycerol-3-phosphate acyltransferase epsilon (AGPAT5, Q9NUQ2); Phosphatidate cytidylyltransferase 2 (CDS2, O95674); CDP-diacylglycerol--glycerol-3-phosphate 3-phosphatidyltransferase, mitochondrial (PGS1, Q32NB8); Phosphatidylglycerophosphatase and protein-tyrosine phosphatase 1 (PTPMT1, Q8WUK0); Cardiolipin synthase (CRLS1, Q9UJA2); Glycerol-3-phosphate acyltransferase

## Genes in the diagram
GPAM

## Metabolites
Coenzyme A; Cytidine monophosphate; Cytidine triphosphate; Dihydroxyacetone phosphate; Glycerol 3-phosphate; Hydrogen Ion; Isododecanoyl-CoA; LysoPA(i-12:0/0:0); NAD; NADH; PG(16:0/16:0); Phosphate; Pyrophosphate; Tridecanoyl-CoA; Water

## Reactions among these elements
1. Dihydroxyacetone phosphate + NADH => Glycerol 3-phosphate + NAD; enzyme: Glycerol-3-phosphate dehydrogenase [NAD(+)], cytoplasmic (GPD1)
2. Isododecanoyl-CoA + Glycerol 3-phosphate => Coenzyme A + LysoPA(i-12:0/0:0); enzyme: Glycerol-3-phosphate acyltransferase (GPAM)

## References
PMID 16678169, PMID 21173190, PMID 22409430, PMID 18238778, PMID 24549054, PMID 7772607, PMID 14702039, PMID 17974005